GCF_022693625.1 (pascalaldo/bigg_models_data): Cell Envelope Biosynthesis, Cellulose Metabolism
Organism: an organism or community that the file does not name
3 reactions.
The model file names no subsystems; reactions are grouped by the subsystem or pathway that their identifiers have in BiGG, VMH, KEGG or MetaCyc, so a group may be only a fragment of its pathway.

1. Cellulose synthase  UDP forming (CELLS)
   H2O [cytosol] + 4 UDPglucose [cytosol] -> Cellulose (n=4 repeating units) [periplasm] + 4 H+ [cytosol] + 4 UDP [cytosol]

2. Endo 1 4 D glucanase cellolose (CELASEpp)
   Cellulose (n=4 repeating units) + H2O -> 2 Cellobiose  (periplasm)

3. Beta glucosidase  periplasmic (BGLApp)
   Cellobiose + H2O -> 2 D-Glucose  (periplasm)